One subsystem of KBase model GCF_000012565.1, a genome-scale metabolic model of Ehrlichia canis str. Jake: 12 reactions and 4 genes.
The model file names no subsystems; reactions are grouped by the subsystem or pathway that their identifiers have in BiGG, VMH, KEGG or MetaCyc, so a group may be only a fragment of its pathway.

- NAD + (S)-3-Hydroxyhexadecanoyl-CoA <-> NADH + H+ + 3-Oxopalmitoyl-CoA in the cytosol. (S)-3-Hydroxyhexadecanoyl-CoA:NAD+ oxidoreductase (EC 1.1.1.211, 1.1.1.35), encoded by ECAJ_RS02360 and ECAJ_RS04880 and ECAJ_RS04885. KEGG R04737.
- (S)-Hydroxydecanoyl-CoA <-> H2O + (2E)-Decenoyl-CoA in the cytosol. (S)-Hydroxydecanoyl-CoA hydro-lyase (EC 4.2.1.17, 4.2.1.74), encoded by ECAJ_RS02360 and ECAJ_RS04880 and ECAJ_RS04885. KEGG R04744.
- (S)-3-Hydroxydodecanoyl-CoA <-> H2O + (2E)-Dodecenoyl-CoA in the cytosol. (S)-3-Hydroxydodecanoyl-CoA hydro-lyase (EC 4.2.1.17, 4.2.1.74), encoded by ECAJ_RS02360 and ECAJ_RS04880 and ECAJ_RS04885. KEGG R04170.
- NAD + (S)-3-Hydroxytetradecanoyl-CoA <-> NADH + H+ + 3-Oxotetradecanoyl-CoA in the cytosol. (S)-3-Hydroxytetradecanoyl-CoA:NAD+ oxidoreductase (EC 1.1.1.211, 1.1.1.35), encoded by ECAJ_RS02360 and ECAJ_RS04880 and ECAJ_RS04885. KEGG R04739.
- (S)-3-Hydroxyhexadecanoyl-CoA <-> H2O + (2E)-Hexadecenoyl-CoA in the cytosol. (S)-3-Hydroxyhexadecanoyl-CoA hydro-lyase (EC 4.2.1.17, 4.2.1.74), encoded by ECAJ_RS02360 and ECAJ_RS04880 and ECAJ_RS04885. KEGG R04738.
- NAD + (S)-Hydroxydecanoyl-CoA <-> NADH + H+ + 3-Oxodecanoyl-CoA in the cytosol. (S)-Hydroxydecanoyl-CoA:NAD+ oxidoreductase (EC 1.1.1.211, 1.1.1.35), encoded by ECAJ_RS02360 and ECAJ_RS04880 and ECAJ_RS04885. KEGG R04743.
- (S)-Hydroxyoctanoyl-CoA <-> H2O + (2E)-Octenoyl-CoA in the cytosol. (S)-Hydroxyoctanoyl-CoA hydro-lyase (EC 4.2.1.17, 4.2.1.74), encoded by ECAJ_RS02360 and ECAJ_RS04880 and ECAJ_RS04885. KEGG R04746.
- NAD + (S)-Hydroxyhexanoyl-CoA <-> NADH + H+ + 3-Oxohexanoyl-CoA in the cytosol. (S)-Hydroxyhexanoyl-CoA:NAD+ oxidoreductase (EC 1.1.1.211, 1.1.1.35), encoded by ECAJ_RS02360 and ECAJ_RS04880 and ECAJ_RS04885. KEGG R04748.
- Acetyl-CoA + Butyryl-CoA <-> CoA + 3-Oxohexanoyl-CoA in the cytosol. butanoyl-CoA:acetyl-CoA C-butanoyltransferase (EC 2.3.1.16, 2.3.1.9), encoded by ECAJ_RS04740. KEGG R01177.
- NAD + (S)-3-Hydroxydodecanoyl-CoA <-> NADH + H+ + 3-Oxododecanoyl-CoA in the cytosol. (S)-3-Hydroxydodecanoyl-CoA:NAD+ oxidoreductase (EC 1.1.1.211, 1.1.1.35), encoded by ECAJ_RS02360 and ECAJ_RS04880 and ECAJ_RS04885. KEGG R04741.
- (S)-3-Hydroxytetradecanoyl-CoA <-> H2O + (2E)-Tetradecenoyl-CoA in the cytosol. (S)-3-Hydroxytetradecanoyl-CoA hydro-lyase (EC 4.2.1.17, 4.2.1.74), encoded by ECAJ_RS02360 and ECAJ_RS04880 and ECAJ_RS04885. KEGG R04740.
- NAD + (S)-Hydroxyoctanoyl-CoA <-> NADH + H+ + 3-Oxooctanoyl-CoA in the cytosol. (S)-Hydroxyoctanoyl-CoA:NAD+ oxidoreductase (EC 1.1.1.211, 1.1.1.35), encoded by ECAJ_RS02360 and ECAJ_RS04880 and ECAJ_RS04885. KEGG R04745.

Genes: ECAJ_RS02360, ECAJ_RS04880, ECAJ_RS04885, ECAJ_RS04740

Subsystem: Fatty acid elongation